Cardiolipin Biosynthesis CL(i-12:0/i-24:0/i-16:0/18:2(9Z,11Z)) (SMP0054794, PW055702)

Organism: Homo sapiens
Category: Disease

Summary
Cardiolipin (CL) is an important component of the inner mitochondrial membrane where it constitutes about 20% of the total lipid composition. It is essential for the optimal function of numerous enzymes that are involved in mitochondrial energy metabolism. (Wikipedia) Cardiolipin biosynthesis occurs mainly in the mitochondria, but there also exists an alternative synthesis route for CDP-diacylglycerol that takes place in the endoplasmic reticulum. This second route may supplement this pathway. All membrane-localized enzymes are coloured dark green in the image. First, dihydroxyacetone phosphate (or glycerone phosphate) from glycolysis is used by the cytosolic enzyme glycerol-3-phosphate dehydrogenase [NAD(+)] to synthesize sn-glycerol 3-phosphate. Second, the mitochondrial outer membrane enzyme glycerol-3-phosphate acyltransferase esterifies an acyl-group to the sn-1 position of sn-glycerol 3-phosphate to form 1-acyl-sn-glycerol 3-phosphate (lysophosphatidic acid or LPA). Third, the enzyme 1-acyl-sn-glycerol-3-phosphate acyltransferase converts LPA into phosphatidic acid (PA or 1,2-diacyl-sn-glycerol 3-phosphate) by esterifying an acyl-group to the sn-2 position of the glycerol backbone. PA is then transferred to the inner mitochondrial membrane to continue cardiolipin synthesis. Fourth, magnesium-dependent phosphatidate cytidylyltransferase catalyzes the conversion of PA into CDP-diacylglycerol. Fifth, CDP-diacylglycerol--glycerol-3-phosphate 3-phosphatidyltransferase synthesizes phosphatidylglycerophosphate (PGP). Sixth, phosphatidylglycerophosphatase and protein-tyrosine phosphatase dephosphorylates PGP to form phosphatidylglycerol (PG). Last, cardiolipin synthase catalyzes the synthesis of cardiolipin by transferring a phosphatidyl group from a second CDP-diacylglycerol to PG. It requires a divalent metal cation cofactor. Newly synthesized cardiolipins undergo remodeling, a process carried out by the enzyme tafazzin. A mutated tafazzin gene disrupts this post-synthetic remodeling and causes Barth syndrome (BTHS), an X-linked human disease (PMID: 16973164). BTHS patients seem to lack acyl specificity and consequently, many potential cardiolipin species can exist (PMID: 16226238).

Steps
1. NADH + Dihydroxyacetone phosphate + Hydrogen Ion => NAD + Glycerol 3-phosphate; catalysed by Glycerol-3-phosphate dehydrogenase [NAD(+)], cytoplasmic (GPD1)
2. Isododecanoyl-CoA + Glycerol 3-phosphate => Coenzyme A + LPA(i-12:0/0:0); catalysed by Glycerol-3-phosphate acyltransferase 1, mitochondrial (GPAM)
3. LPA(i-12:0/0:0) + Isotetracosanoyl-CoA => Coenzyme A + PA(i-12:0/i-24:0); catalysed by 1-acyl-sn-glycerol-3-phosphate acyltransferase epsilon (AGPAT5)
4. PA(i-12:0/i-24:0) + Cytidine triphosphate => CDP-DG(i-12:0/i-24:0) + Pyrophosphate; catalysed by Phosphatidate cytidylyltransferase 2 (CDS2); EC 2.7.7.41
5. CDP-DG(i-12:0/i-24:0) + Glycerol 3-phosphate => Cytidine monophosphate + PGP(i-12:0/i-24:0); catalysed by CDP-diacylglycerol--glycerol-3-phosphate 3-phosphatidyltransferase, mitochondrial (PGS1); EC 2.7.8.5
6. Water + PGP(i-12:0/i-24:0) => PG(i-12:0/i-24:0) + Phosphate; catalysed by Phosphatidylglycerophosphatase and protein-tyrosine phosphatase 1 (PTPMT1)
7. PG(i-12:0/i-24:0) + CDP-DG(i-16:0/18:2(9Z,11Z)) => Cytidine monophosphate + CL(i-12:0/i-24:0/i-16:0/18:2(9Z,11Z)); catalysed by Cardiolipin synthase (CRLS1)

Linked pathways
Glycolysis via Dihydroxyacetone phosphate

Proteins
Phosphatidate cytidylyltransferase 2 (CDS2, O95674); Cardiolipin synthase (CRLS1, Q9UJA2); CDP-diacylglycerol--glycerol-3-phosphate 3-phosphatidyltransferase, mitochondrial (PGS1, Q32NB8); Glycerol-3-phosphate acyltransferase 1, mitochondrial (GPAM, Q9HCL2); Glycerol-3-phosphate dehydrogenase [NAD(+)], cytoplasmic (GPD1, P21695); Phosphatidylglycerophosphatase and protein-tyrosine phosphatase 1 (PTPMT1, Q8WUK0); 1-acyl-sn-glycerol-3-phosphate acyltransferase epsilon (AGPAT5, Q9NUQ2)

Metabolites
CDP-DG(i-12:0/i-24:0); CDP-DG(i-16:0/18:2(9Z,11Z)); CL(i-12:0/i-24:0/i-16:0/18:2(9Z,11Z)); Coenzyme A; Cytidine monophosphate; Cytidine triphosphate; Dihydroxyacetone phosphate; Glycerol 3-phosphate; Hydrogen Ion; Isododecanoyl-CoA; Isotetracosanoyl-CoA; LPA(i-12:0/0:0); NAD; NADH; PA(i-12:0/i-24:0); PG(i-12:0/i-24:0); PGP(i-12:0/i-24:0); Phosphate; Pyrophosphate; Water

References
PMID 16678169, PMID 21173190, PMID 22409430, PMID 18238778, PMID 16460752, PMID 24549054, PMID 7772607, PMID 14702039, PMID 17974005